Path2Models BMID000000142408: Sesquiterpenoid and triterpenoid biosynthesis
Organism: Staphylococcus aureus (strain JKD6159)
1 reaction and 1 gene.
The model assigns no subsystems; reactions are grouped by the KEGG pathway of their KEGG reaction, so a group may be only a fragment of its pathway. Arrows are two-way because the pipeline did not curate directions.

- 2 Farnesyl diphosphate <-> diphosphate(3-) + presqualene diphosphate in the intracellular. farnesyl-diphosphate:farnesyl-diphosphate farnesyltransferase (EC 2.5.1.-, 2.5.1.103, 2.5.1.21, 2.5.1.96), encoded by SAA6159_02458.